Terpenoid backbone biosynthesis in Escherichia coli O26 H11 str CVM9942
Subsystem of AGORA2 Escherichia coli O26 H11 str CVM9942, a genome-scale metabolic model of Escherichia coli O26 H11 str CVM9942, version 2.01. It holds 16 reactions and 9 genes.

1. 1-deoxy-D-xylulose 5-phosphate synthase, EC 4.1.3.37
   Glyceraldehyde 3-phosphate + proton + Pyruvate => Carbon dioxide + 1-deoxy-D-xylulose 5-phosphate  (cytosol)
   Genes: 1165949.3.1782.peg

2. 1-deoxy-D-xylulose reductoisomerase, reversible, EC 1.1.1.267
   1-deoxy-D-xylulose 5-phosphate + proton + Nicotinamide adenine dinucleotide phosphate - reduced <=> 2-C-methyl-D-erythritol 4-phosphate + Nicotinamide adenine dinucleotide phosphate  (cytosol)
   Genes: BC14_RS28215

3. 2-C-methyl-D-erythritol 4-phosphate cytidylyltransferase, EC 2.7.7.60
   2-C-methyl-D-erythritol 4-phosphate + CTP + proton => 4-(cytidine 5-diphospho)-2-C-methyl-D-erythritol + Diphosphate  (cytosol)
   Genes: BC14_RS21050

4. 4-(cytidine 5-diphospho)-2-C-methyl-D-erythritol kinase, EC 2.7.1.148
   4-(cytidine 5-diphospho)-2-C-methyl-D-erythritol + ATP => 2-phospho-4-(cytidine 5-diphospho)-2-C-methyl-D-erythritol + ADP + proton  (cytosol)
   Genes: BC14_RS21590

5. 2-C-methyl-D-erythritol 2,4-cyclodiphosphate synthase, EC 4.6.1.12
   2-phospho-4-(cytidine 5-diphospho)-2-C-methyl-D-erythritol => 2-C-methyl-D-erythritol 2,4-cyclodiphosphate + CMP  (cytosol)
   Genes: BC14_RS21055

6. 2C-methyl-D-erythritol 2,4 cyclodiphosphate dehydratase, EC 1.17.7.1
   2-C-methyl-D-erythritol 2,4-cyclodiphosphate + Nicotinamide adenine dinucleotide - reduced => 1-hydroxy-2-methyl-2-(E)-butenyl 4-diphosphate + Water + Nicotinamide adenine dinucleotide  (cytosol)
   Genes: BC14_RS04200

7. 1-hydroxy-2-methyl-2-(E)-butenyl 4-diphosphate reductase (dmpp), EC 1.17.1.2
   1-hydroxy-2-methyl-2-(E)-butenyl 4-diphosphate + proton + Nicotinamide adenine dinucleotide - reduced => Dimethylallyl diphosphate + Water + Nicotinamide adenine dinucleotide  (cytosol)
   Genes: BC14_RS01030

8. 4-hydroxy-3-methylbut-2-enyl diphosphate reductase (NADP), reversible, EC 1.17.1.2
   1-hydroxy-2-methyl-2-(E)-butenyl 4-diphosphate + proton + Nicotinamide adenine dinucleotide phosphate - reduced <=> Dimethylallyl diphosphate + Water + Nicotinamide adenine dinucleotide phosphate  (cytosol)
   Genes: BC14_RS01030

9. 1-hydroxy-2-methyl-2-(E)-butenyl 4-diphosphate reductase (ipdp), EC 1.17.1.2
   1-hydroxy-2-methyl-2-(E)-butenyl 4-diphosphate + proton + Nicotinamide adenine dinucleotide - reduced => Water + Isopentenyl diphosphate + Nicotinamide adenine dinucleotide  (cytosol)
   Genes: BC14_RS01030

10. geranylgeranyltranstransferase, EC 2.5.1.81
   2-trans,6-trans,10-trans-geranylgeranyl diphosphate(3-) + Isopentenyl diphosphate => all-trans-Pentaprenyl diphosphate + Diphosphate  (cytosol)
   Genes: BC14_RS24330

11. trans-pentaprenyltranstransferase, EC 2.5.1.90
   Isopentenyl diphosphate + all-trans-Pentaprenyl diphosphate => all-trans-Hexaprenyl diphosphate + Diphosphate  (cytosol)
   Genes: BC14_RS24330

12. trans-hexaprenyltranstransferase, EC 2.5.1.30
   all-trans-Hexaprenyl diphosphate + Isopentenyl diphosphate => all-trans-Heptaprenyl diphosphate + Diphosphate  (cytosol)
   Genes: BC14_RS24330

13. all-trans-Heptaprenyltransferase, EC 2.5.1.90
   all-trans-Heptaprenyl diphosphate + Isopentenyl diphosphate => all-trans-Octaprenyl diphosphate + Diphosphate  (cytosol)
   Genes: BC14_RS24330

14. prenyl transferase, EC 2.5.1.30
   Farnesyl diphosphate + 4 Isopentenyl diphosphate => all-trans-Heptaprenyl diphosphate + 4 Diphosphate  (cytosol)

15. isopentenyl-diphosphateNAD(P)+ oxidoreductase, EC 1.17.1.2
   1-hydroxy-2-methyl-2-(E)-butenyl 4-diphosphate + proton + Nicotinamide adenine dinucleotide phosphate - reduced => Water + Isopentenyl diphosphate + Nicotinamide adenine dinucleotide phosphate  (cytosol)
   Genes: BC14_RS01030

16. solanesyl-diphosphate:4-hydroxybenzoate nonaprenyltransferase
   4-hydroxybenzoate + all-trans-Nonaprenyl diphosphate; solanesyl diphosphate <=> Nonaprenyl-4-hydroxybenzoate + Diphosphate  (cytosol)
   Genes: BC14_RS07430